# Cardiolipin Biosynthesis CL(18:2(9Z,12Z)/22:5(4Z,7Z,10Z,13Z,16Z)/18:4(6Z,9Z,12Z,15Z)/20:3(11Z,14Z,17Z)) (SMP0658703)

Organism: Rattus norvegicus
Category: Metabolite Pathway / Metabolic

## Description
Cardiolipin (CL) is an important component of the inner mitochondrial membrane where it constitutes about 20% of the total lipid composition. It is essential for the optimal function of numerous enzymes that are involved in mitochondrial energy metabolism (Wikipedia). Cardiolipin biosynthesis occurs mainly in the mitochondria, but there also exists an alternative synthesis route for CDP-diacylglycerol that takes place in the endoplasmic reticulum. This second route may supplement this pathway. All membrane-localized enzymes are coloured dark green in the image. First, dihydroxyacetone phosphate (or glycerone phosphate) from glycolysis is used by the cytosolic enzyme glycerol-3-phosphate dehydrogenase [NAD(+)] to synthesize sn-glycerol 3-phosphate. Second, the mitochondrial outer membrane enzyme glycerol-3-phosphate acyltransferase esterifies an acyl-group to the sn-1 position of sn-glycerol 3-phosphate to form 1-acyl-sn-glycerol 3-phosphate (lysophosphatidic acid or LPA). Third, the enzyme 1-acyl-sn-glycerol-3-phosphate acyltransferase converts LPA into phosphatidic acid (PA or 1,2-diacyl-sn-glycerol 3-phosphate) by esterifying an acyl-group to the sn-2 position of the glycerol backbone. PA is then transferred to the inner mitochondrial membrane to continue cardiolipin synthesis. Fourth, magnesium-dependent phosphatidate cytidylyltransferase catalyzes the conversion of PA into CDP-diacylglycerol. Fifth, CDP-diacylglycerol--glycerol-3-phosphate 3-phosphatidyltransferase synthesizes phosphatidylglycerophosphate (PGP). Sixth, phosphatidylglycerophosphatase and protein-tyrosine phosphatase dephosphorylates PGP to form phosphatidylglycerol (PG). Last, cardiolipin synthase catalyzes the synthesis of cardiolipin by transferring a phosphatidyl group from a second CDP-diacylglycerol to PG. It requires a divalent metal cation cofactor.

## References
PMID 15057822, PMID 22673903, PMID 15489334, PMID 15632090